# Nucleotide excision repair - Streptococcus suis SC070731 (serotype 2)
KEGG pathway ssus03420
Organism: Streptococcus suis SC070731 (serotype 2) (Prokaryotes > Bacteria > Bacilli > Streptococcus)
Derived from the reference map by orthology, which does not show that the pathway is active here.
Class: Genetic Information Processing > Replication and repair

Genes
NJAUSS_0008: transcription-repair coupling factor [K03723; EC 5.6.2.4]
NJAUSS_1684: excinuclease ABC subunit A [K03701]
NJAUSS_0961: excinuclease ABC subunit B [K03702]
NJAUSS_0800: excinuclease ABC subunit C [K03703]
NJAUSS_0782: superfamily I DNA/RNA helicase [K03657; EC 5.6.2.4]
NJAUSS_1282: DNA polymerase I [K02335; EC 2.7.7.7]
NJAUSS_1094: NAD-dependent DNA ligase LigA [K01972; EC 6.5.1.2]
